Cardiolipin Biosynthesis CL(a-13:0/i-19:0/i-13:0/i-16:0) (SMP0047649, PW048555)

Organism: Homo sapiens
Category: Disease

Description
Cardiolipin (CL) is an important component of the inner mitochondrial membrane where it constitutes about 20% of the total lipid composition. It is essential for the optimal function of numerous enzymes that are involved in mitochondrial energy metabolism. (Wikipedia) Cardiolipin biosynthesis occurs mainly in the mitochondria, but there also exists an alternative synthesis route for CDP-diacylglycerol that takes place in the endoplasmic reticulum. This second route may supplement this pathway. All membrane-localized enzymes are coloured dark green in the image. First, dihydroxyacetone phosphate (or glycerone phosphate) from glycolysis is used by the cytosolic enzyme glycerol-3-phosphate dehydrogenase [NAD(+)] to synthesize sn-glycerol 3-phosphate. Second, the mitochondrial outer membrane enzyme glycerol-3-phosphate acyltransferase esterifies an acyl-group to the sn-1 position of sn-glycerol 3-phosphate to form 1-acyl-sn-glycerol 3-phosphate (lysophosphatidic acid or LPA). Third, the enzyme 1-acyl-sn-glycerol-3-phosphate acyltransferase converts LPA into phosphatidic acid (PA or 1,2-diacyl-sn-glycerol 3-phosphate) by esterifying an acyl-group to the sn-2 position of the glycerol backbone. PA is then transferred to the inner mitochondrial membrane to continue cardiolipin synthesis. Fourth, magnesium-dependent phosphatidate cytidylyltransferase catalyzes the conversion of PA into CDP-diacylglycerol. Fifth, CDP-diacylglycerol--glycerol-3-phosphate 3-phosphatidyltransferase synthesizes phosphatidylglycerophosphate (PGP). Sixth, phosphatidylglycerophosphatase and protein-tyrosine phosphatase dephosphorylates PGP to form phosphatidylglycerol (PG). Last, cardiolipin synthase catalyzes the synthesis of cardiolipin by transferring a phosphatidyl group from a second CDP-diacylglycerol to PG. It requires a divalent metal cation cofactor. Newly synthesized cardiolipins undergo remodeling, a process carried out by the enzyme tafazzin. A mutated tafazzin gene disrupts this post-synthetic remodeling and causes Barth syndrome (BTHS), an X-linked human disease (PMID: 16973164). BTHS patients seem to lack acyl specificity and consequently, many potential cardiolipin species can exist (PMID: 16226238).

Reactions and transport
1. NADH + Dihydroxyacetone phosphate + Hydrogen Ion => NAD + Glycerol 3-phosphate; catalysed by Glycerol-3-phosphate dehydrogenase [NAD(+)], cytoplasmic (GPD1)
2. Anteisotridecanoyl-CoA + Glycerol 3-phosphate => Coenzyme A + LPA(a-13:0/0:0); catalysed by Glycerol-3-phosphate acyltransferase 1, mitochondrial (GPAM)
3. LPA(a-13:0/0:0) + Isononadecanoyl-CoA => Coenzyme A + PA(a-13:0/i-19:0); catalysed by 1-acyl-sn-glycerol-3-phosphate acyltransferase epsilon (AGPAT5)
4. Cytidine triphosphate + PA(a-13:0/i-19:0) => CDP-DG(a-13:0/i-19:0) + Pyrophosphate; catalysed by Phosphatidate cytidylyltransferase 2 (CDS2); EC 2.7.7.41
5. CDP-DG(a-13:0/i-19:0) + Glycerol 3-phosphate => Cytidine monophosphate + PGP(a-13:0/i-19:0); catalysed by CDP-diacylglycerol--glycerol-3-phosphate 3-phosphatidyltransferase, mitochondrial (PGS1); EC 2.7.8.5
6. Water + PGP(a-13:0/i-19:0) => PG(a-13:0/i-19:0) + Phosphate; catalysed by Phosphatidylglycerophosphatase and protein-tyrosine phosphatase 1 (PTPMT1)
7. PG(a-13:0/i-19:0) + CDP-DG(i-13:0/i-16:0) => Cytidine monophosphate + CL(a-13:0/i-19:0/i-13:0/i-16:0); catalysed by Cardiolipin synthase (CRLS1)

Linked pathways
Glycolysis via Dihydroxyacetone phosphate

Proteins
Phosphatidate cytidylyltransferase 2 (CDS2, O95674); Cardiolipin synthase (CRLS1, Q9UJA2); CDP-diacylglycerol--glycerol-3-phosphate 3-phosphatidyltransferase, mitochondrial (PGS1, Q32NB8); Glycerol-3-phosphate acyltransferase 1, mitochondrial (GPAM, Q9HCL2); Glycerol-3-phosphate dehydrogenase [NAD(+)], cytoplasmic (GPD1, P21695); Phosphatidylglycerophosphatase and protein-tyrosine phosphatase 1 (PTPMT1, Q8WUK0); 1-acyl-sn-glycerol-3-phosphate acyltransferase epsilon (AGPAT5, Q9NUQ2)

Metabolites
Anteisotridecanoyl-CoA; CDP-DG(a-13:0/i-19:0); CDP-DG(i-13:0/i-16:0); CL(a-13:0/i-19:0/i-13:0/i-16:0); Coenzyme A; Cytidine monophosphate; Cytidine triphosphate; Dihydroxyacetone phosphate; Glycerol 3-phosphate; Hydrogen Ion; Isononadecanoyl-CoA; LPA(a-13:0/0:0); NAD; NADH; PA(a-13:0/i-19:0); PG(a-13:0/i-19:0); PGP(a-13:0/i-19:0); Phosphate; Pyrophosphate; Water

References
PMID 16678169, PMID 21173190, PMID 22409430, PMID 18238778, PMID 16460752, PMID 24549054, PMID 7772607, PMID 14702039, PMID 17974005